Fatty acid metabolism - Thermodesulfovibrio autotrophicus
KEGG pathway taut01212
Organism: Thermodesulfovibrio autotrophicus (Prokaryotes > Bacteria > Nitrospirota > Thermodesulfovibrio)
The steps and any description are KEGG's general ones. This genome's genes are matched to them by orthology.
Class: Pathway map

Fatty acid biosynthesis, initiation (module M00082, complete in this genome)
1. Acetyl-CoA => Malonyl-CoA. ATP + Acetyl-CoA + HCO3- <=> ADP + Orthophosphate + Malonyl-CoA (R00742, EC 6.4.1.2). Catalysed by acetyl-CoA carboxylase, biotin carboxylase subunit: accC (V4D30_05660); acetyl-CoA carboxylase carboxyl transferase subunit alpha: V4D30_04850; acetyl-CoA carboxylase carboxyl transferase subunit beta: accD (V4D30_09780); acetyl-CoA carboxylase biotin carboxyl carrier protein: accB (V4D30_05665).
2. Malonyl-CoA => Malonyl-[acyl-carrier protein]. Malonyl-CoA + Acyl-carrier protein <=> CoA + Malonyl-[acyl-carrier protein] (R01626, EC 2.3.1.39). Catalysed by [acyl-carrier-protein] S-malonyltransferase: fabD (V4D30_05750).
3. From the substrate of step 1: Acetyl-CoA => Acetyl-[acyl-carrier protein]. Reaction R01624. No gene is listed for this step.
4. Acetyl-[acyl-carrier protein] + Malonyl-[acyl-carrier protein] => Acetoacetyl-[acp]. Acetyl-[acyl-carrier protein] + Malonyl-[acyl-carrier protein] <=> Acetoacetyl-[acp] + CO2 + Acyl-carrier protein (R04355, EC 2.3.1.179). Catalysed by 3-oxoacyl-[acyl-carrier-protein] synthase II: fabF (V4D30_01340), V4D30_02425.
- Alternative to steps 3-4: Acetyl-CoA + Malonyl-[acyl-carrier protein] => Acetoacetyl-[acp]. Acetyl-CoA + Malonyl-[acyl-carrier protein] <=> Acetoacetyl-[acp] + CoA + CO2 (R10707, EC 2.3.1.180). Catalysed by 3-oxoacyl-[acyl-carrier-protein] synthase III: V4D30_05585.

Further reactions
- Acetoacetyl-[acp] => (3R)-3-Hydroxybutanoyl-[acyl-carrier protein]. (3R)-3-Hydroxybutanoyl-[acyl-carrier protein] + NADP+ <=> Acetoacetyl-[acp] + NADPH + H+ (R04533, EC 1.1.1.100). Catalysed by 3-oxoacyl-[acyl-carrier protein] reductase: fabG (V4D30_01330).
- (3R)-3-Hydroxybutanoyl-[acyl-carrier protein] => But-2-enoyl-[acyl-carrier protein]. (3R)-3-Hydroxybutanoyl-[acyl-carrier protein] <=> But-2-enoyl-[acyl-carrier protein] + H2O (R04428, EC 4.2.1.59). Catalysed by 3-hydroxyacyl-[acyl-carrier-protein] dehydratase: fabZ (V4D30_03645).
- Butyryl-[acp] + Malonyl-[acyl-carrier protein] => 3-Oxohexanoyl-[acp]. Butyryl-[acp] + Malonyl-[acyl-carrier protein] <=> 3-Oxohexanoyl-[acp] + CO2 + Acyl-carrier protein (R04952, EC 2.3.1.179). Catalysed by 3-oxoacyl-[acyl-carrier-protein] synthase II: fabF, V4D30_02425.
- 3-Oxohexanoyl-[acp] => (3R)-3-Hydroxyhexanoyl-[acyl-carrier protein]. (3R)-3-Hydroxyhexanoyl-[acyl-carrier protein] + NADP+ <=> 3-Oxohexanoyl-[acp] + NADPH + H+ (R04953, EC 1.1.1.100). Catalysed by 3-oxoacyl-[acyl-carrier protein] reductase: fabG.
- (3R)-3-Hydroxyhexanoyl-[acyl-carrier protein] => trans-Hex-2-enoyl-[acp]. (3R)-3-Hydroxyhexanoyl-[acyl-carrier protein] <=> trans-Hex-2-enoyl-[acp] + H2O (R04954, EC 4.2.1.59). Catalysed by 3-hydroxyacyl-[acyl-carrier-protein] dehydratase: fabZ.
- Hexanoyl-[acp] + Malonyl-[acyl-carrier protein] => 3-Oxooctanoyl-[acp]. Hexanoyl-[acp] + Malonyl-[acyl-carrier protein] <=> 3-Oxooctanoyl-[acp] + CO2 + Acyl-carrier protein (R04957, EC 2.3.1.179). Catalysed by 3-oxoacyl-[acyl-carrier-protein] synthase II: fabF, V4D30_02425.
- 3-Oxooctanoyl-[acp] => (3R)-3-Hydroxyoctanoyl-[acyl-carrier protein]. (3R)-3-Hydroxyoctanoyl-[acyl-carrier protein] + NADP+ <=> 3-Oxooctanoyl-[acp] + NADPH + H+ (R04536, EC 1.1.1.100). Catalysed by 3-oxoacyl-[acyl-carrier protein] reductase: fabG.
- (3R)-3-Hydroxyoctanoyl-[acyl-carrier protein] => trans-Oct-2-enoyl-[acp]. (3R)-3-Hydroxyoctanoyl-[acyl-carrier protein] <=> trans-Oct-2-enoyl-[acp] + H2O (R04537, EC 4.2.1.59). Catalysed by 3-hydroxyacyl-[acyl-carrier-protein] dehydratase: fabZ.
- Octanoyl-[acp] + Malonyl-[acyl-carrier protein] => 3-Oxodecanoyl-[acp]. Octanoyl-[acp] + Malonyl-[acyl-carrier protein] <=> 3-Oxodecanoyl-[acp] + CO2 + Acyl-carrier protein (R04960, EC 2.3.1.179). Catalysed by 3-oxoacyl-[acyl-carrier-protein] synthase II: fabF, V4D30_02425.
- 3-Oxodecanoyl-[acp] => (3R)-3-Hydroxydecanoyl-[acyl-carrier protein]. (3R)-3-Hydroxydecanoyl-[acyl-carrier protein] + NADP+ <=> 3-Oxodecanoyl-[acp] + NADPH (R04534, EC 1.1.1.100). Catalysed by 3-oxoacyl-[acyl-carrier protein] reductase: fabG.
- (3R)-3-Hydroxydecanoyl-[acyl-carrier protein] => trans-Dec-2-enoyl-[acp]. (3R)-3-Hydroxydecanoyl-[acyl-carrier protein] <=> trans-Dec-2-enoyl-[acp] + H2O (R04535, EC 4.2.1.59). Catalysed by 3-hydroxyacyl-[acyl-carrier-protein] dehydratase: fabZ.
- Decanoyl-[acp] + Malonyl-[acyl-carrier protein] => 3-Oxododecanoyl-[acp]. Decanoyl-[acp] + Malonyl-[acyl-carrier protein] <=> 3-Oxododecanoyl-[acp] + CO2 + Acyl-carrier protein (R04963, EC 2.3.1.179). Catalysed by 3-oxoacyl-[acyl-carrier-protein] synthase II: fabF, V4D30_02425.
- 3-Oxododecanoyl-[acp] => (3R)-3-Hydroxydodecanoyl-[acyl-carrier protein]. (3R)-3-Hydroxydodecanoyl-[acyl-carrier protein] + NADP+ <=> 3-Oxododecanoyl-[acp] + NADPH + H+ (R04964, EC 1.1.1.100). Catalysed by 3-oxoacyl-[acyl-carrier protein] reductase: fabG.
- (3R)-3-Hydroxydodecanoyl-[acyl-carrier protein] => trans-Dodec-2-enoyl-[acp]. (3R)-3-Hydroxydodecanoyl-[acyl-carrier protein] <=> trans-Dodec-2-enoyl-[acp] + H2O (R04965, EC 4.2.1.59). Catalysed by 3-hydroxyacyl-[acyl-carrier-protein] dehydratase: fabZ.
- Dodecanoyl-[acyl-carrier protein] + Malonyl-[acyl-carrier protein] => 3-Oxotetradecanoyl-[acp]. Dodecanoyl-[acyl-carrier protein] + Malonyl-[acyl-carrier protein] <=> 3-Oxotetradecanoyl-[acp] + CO2 + Acyl-carrier protein (R04726, EC 2.3.1.179). Catalysed by 3-oxoacyl-[acyl-carrier-protein] synthase II: fabF, V4D30_02425.
- 3-Oxotetradecanoyl-[acp] => (3R)-3-Hydroxytetradecanoyl-[acyl-carrier protein]. (3R)-3-Hydroxytetradecanoyl-[acyl-carrier protein] + NADP+ <=> 3-Oxotetradecanoyl-[acp] + NADPH + H+ (R04566, EC 1.1.1.100). Catalysed by 3-oxoacyl-[acyl-carrier protein] reductase: fabG.
- (3R)-3-Hydroxytetradecanoyl-[acyl-carrier protein] => trans-Tetradec-2-enoyl-[acp]. (3R)-3-Hydroxytetradecanoyl-[acyl-carrier protein] <=> trans-Tetradec-2-enoyl-[acp] + H2O (R04568, EC 4.2.1.59). Catalysed by 3-hydroxyacyl-[acyl-carrier-protein] dehydratase: fabZ.
- Tetradecanoyl-[acp] + Malonyl-[acyl-carrier protein] => 3-Oxohexadecanoyl-[acp]. Tetradecanoyl-[acp] + Malonyl-[acyl-carrier protein] <=> 3-Oxohexadecanoyl-[acp] + CO2 + Acyl-carrier protein (R04968, EC 2.3.1.179). Catalysed by 3-oxoacyl-[acyl-carrier-protein] synthase II: fabF, V4D30_02425.
- 3-Oxohexadecanoyl-[acp] => (3R)-3-Hydroxypalmitoyl-[acyl-carrier protein]. (3R)-3-Hydroxypalmitoyl-[acyl-carrier protein] + NADP+ <=> 3-Oxohexadecanoyl-[acp] + NADPH + H+ (R04543, EC 1.1.1.100). Catalysed by 3-oxoacyl-[acyl-carrier protein] reductase: fabG.
- (3R)-3-Hydroxypalmitoyl-[acyl-carrier protein] => trans-Hexadec-2-enoyl-[acp]. (3R)-3-Hydroxypalmitoyl-[acyl-carrier protein] <=> trans-Hexadec-2-enoyl-[acp] + H2O (R04544, EC 4.2.1.59). Catalysed by 3-hydroxyacyl-[acyl-carrier-protein] dehydratase: fabZ.
- Hexadecanoyl-[acp] => 3-Oxostearoyl-[acp]. Hexadecanoyl-[acp] + Malonyl-[acyl-carrier protein] <=> 3-Oxostearoyl-[acp] + Acyl-carrier protein + CO2 (R07762, EC 2.3.1.179). Catalysed by 3-oxoacyl-[acyl-carrier-protein] synthase II: fabF, V4D30_02425.
- 3-Oxostearoyl-[acp] => (3R)-3-Hydroxyoctadecanoyl-[acyl-carrier protein]. 3-Oxostearoyl-[acp] + NADPH + H+ <=> (3R)-3-Hydroxyoctadecanoyl-[acyl-carrier protein] + NADP+ (R07763, EC 1.1.1.100). Catalysed by 3-oxoacyl-[acyl-carrier protein] reductase: fabG.
- (3R)-3-Hydroxyoctadecanoyl-[acyl-carrier protein] => (2E)-Octadecenoyl-[acp]. (3R)-3-Hydroxyoctadecanoyl-[acyl-carrier protein] <=> (2E)-Octadecenoyl-[acp] + H2O (R07764, EC 2.3.1.-, 4.2.1.-). Catalysed by 3-hydroxyacyl-[acyl-carrier-protein] dehydratase: fabZ.

Modules complete in this genome
- Fatty acid biosynthesis, initiation (M00082)
